One subsystem of AGORA 1.03 Bifidobacterium breve HPH0326, a genome-scale metabolic model of Bifidobacterium breve HPH0326: 117 reactions and 8 genes.

1. anteisopentadecanoyl-1-acylglycerol-3-phosphate O-acyltransferase
   1-anteisopentadecanoyl-sn-glycerol 3-phosphate (12-methyl-tetradecanoyl, anteiso-C15) + fa4coa,Anteiso-C15:0 CoA Anteisopentadecanoyl-CoA => CoA + H+ + 1,2-dianteisopentadecanoyl-sn-glycerol 3-phosphate (12-methyl-tetradecanoyl, anteiso-C15)  (cytosol)
   Genes: 6666666.58908.peg.1485 or 6666666.58908.peg.418

2. anteisopentadecanoyl-phosphatidate cytidylyltransferase
   CTP + H+ + 1,2-dianteisopentadecanoyl-sn-glycerol 3-phosphate (12-methyl-tetradecanoyl, anteiso-C15) => CDP-1,2-dianteisopentadecanoylglycerol (12-methyl-tetradecanoyl, anteiso-C15) + Diphosphate  (cytosol)
   Genes: 6666666.58908.peg.1658

3. anteisopentadecanoyl-CDPdiacylglycerolsn-glycerol-3-phosphate 3-phosphatidyltransferase
   CDP-1,2-dianteisopentadecanoylglycerol (12-methyl-tetradecanoyl, anteiso-C15) + Glycerol 3-phosphate => CMP + H+ + Phosphatidylglycerophosphate (12-methyl-tetradecanoyl, anteiso-C15)  (cytosol)
   Genes: 6666666.58908.peg.1720 or 6666666.58908.peg.1475

4. isotetradecanoyl-1-acylglycerol-3-phosphate O-acyltransferase
   1-isotetradecanoyl-sn-glycerol 3-phosphate (12-methyl-tridecanoyl, iso-C14) + fa1coa,Iso-C14:0 CoA Isotetradecanoyl-CoA => CoA + H+ + 1,2-diisotetradecanoyl-sn-glycerol 3-phosphate (12-methyl-tridecanoyl, iso-C14)  (cytosol)
   Genes: 6666666.58908.peg.1485 or 6666666.58908.peg.418

5. isotetradecanoyl-phosphatidate cytidylyltransferase
   CTP + H+ + 1,2-diisotetradecanoyl-sn-glycerol 3-phosphate (12-methyl-tridecanoyl, iso-C14) => CDP-1,2-diisotetradecanoylglycerol (12-methyl-tridecanoyl, iso-C14) + Diphosphate  (cytosol)
   Genes: 6666666.58908.peg.1658

6. isotetradecanoyl-CDPdiacylglycerolsn-glycerol-3-phosphate 3-phosphatidyltransferase
   CDP-1,2-diisotetradecanoylglycerol (12-methyl-tridecanoyl, iso-C14) + Glycerol 3-phosphate => CMP + H+ + Phosphatidylglycerophosphate (12-methyltridecanoyl, iso-C14)  (cytosol)
   Genes: 6666666.58908.peg.1720 or 6666666.58908.peg.1475

7. isopentadecanoyl-1-acylglycerol-3-phosphate O-acyltransferase
   1-isopentadecanoyl-sn-glycerol 3-phosphate (13-methyl-tetradecanoyl, iso-C15) + fa3coa,Iso-C15:0 CoA Isopentadecanoyl-CoA => CoA + H+ + 1,2-diisopentadecanoyl-sn-glycerol 3-phosphate (13-methyl-tetradecanoyl, iso-C15)  (cytosol)
   Genes: 6666666.58908.peg.1485 or 6666666.58908.peg.418

8. isopentadecanoyl-phosphatidate cytidylyltransferase
   CTP + H+ + 1,2-diisopentadecanoyl-sn-glycerol 3-phosphate (13-methyl-tetradecanoyl, iso-C15) => CDP-1,2-diisopentadecanoylglycerol (13-methyl-tetradecanoyl, iso-C15) + Diphosphate  (cytosol)
   Genes: 6666666.58908.peg.1658

9. isopentadecanoyl-CDPdiacylglycerolsn-glycerol-3-phosphate 3-phosphatidyltransferase
   CDP-1,2-diisopentadecanoylglycerol (13-methyl-tetradecanoyl, iso-C15) + Glycerol 3-phosphate => CMP + H+ + Phosphatidylglycerophosphate (13-methyltetradecanoyl, iso-C15)  (cytosol)
   Genes: 6666666.58908.peg.1720 or 6666666.58908.peg.1475

10. isohexadecanoyl-1-acylglycerol-3-phosphate O-acyltransferase
   1-isohexadecanoyl-sn-glycerol 3-phosphate (14-methyl-pentadecanoyl, iso-C16) + fa6coa,Iso-C16:0 CoA Isohexadecanoyl-CoA => CoA + H+ + 1,2-diisohexadecanoyl-sn-glycerol 3-phosphate (14-methyl-pentadecanoyl, iso-C16)  (cytosol)
   Genes: 6666666.58908.peg.1485 or 6666666.58908.peg.418

11. isohexadecanoyl-phosphatidate cytidylyltransferase
   CTP + H+ + 1,2-diisohexadecanoyl-sn-glycerol 3-phosphate (14-methyl-pentadecanoyl, iso-C16) => CDP-1,2-diisohexadecanoylglycerol (14-methyl-pentadecanoyl, iso-C16) + Diphosphate  (cytosol)
   Genes: 6666666.58908.peg.1658

12. isohexadecanoyl-CDPdiacylglycerolsn-glycerol-3-phosphate 3-phosphatidyltransferase
   CDP-1,2-diisohexadecanoylglycerol (14-methyl-pentadecanoyl, iso-C16) + Glycerol 3-phosphate => CMP + H+ + Phosphatidylglycerophosphate (14-methylpentadecanoyl, iso-C16)  (cytosol)
   Genes: 6666666.58908.peg.1720 or 6666666.58908.peg.1475

13. 1-tetradecanoyl-sn-glycerol 3-phosphate O-acyltransferase (n-C12:0), EC 2.3.1.51
   1-acyl-sn-glycerol 3-phosphate(2-) + Dodecanoyl-ACP (n-C12:0ACP) => acyl carrier protein + 1,2-didodecanoyl-sn-glycerol 3-phosphate  (cytosol)
   Genes: 6666666.58908.peg.1485 or 6666666.58908.peg.418

14. 2-methylbutanoyl-CoA[acyl-carrier-protein] transferase
   2-methylbutanoyl-CoA(4-) + acyl carrier protein <=> 2-methylbutanoyl-ACP,2-methylbutyryl-ACP + CoA  (cytosol)

15. 14-methyl-hexa-decanoyl-ACP[acyl-carrier-protein] transferase
   14-methyl-hexa-decanoyl-ACP + CoA <=> acyl carrier protein + fa12coa,Anteiso-C17:0 CoA Anteisoheptadecanoyl-CoA  (cytosol)

16. 15-methyl-hexa-decanoyl-ACP[acyl-carrier-protein] transferase
   15-methyl-hexa-decanoyl-ACP + CoA <=> acyl carrier protein + fa11coa, Iso-C17:0 CoA Isoheptadecanoyl-CoA  (cytosol)

17. 3-methylbutanoyl-CoA[acyl-carrier-protein] transferase
   acyl carrier protein + Isovaleryl-CoA <=> 3-methylbutanoyl-ACP,isovaleryl-ACP + CoA  (cytosol)

18. hexadecanoyl-ACP[acyl-carrier-protein] transferase
   CoA + Palmitoyl-ACP (n-C16:0ACP) <=> acyl carrier protein + Palmitoyl-CoA (n-C16:0CoA)  (cytosol)

19. stearyl-ACP[acyl-carrier-protein] transferase
   CoA + Octadecanoyl-ACP (n-C18:0ACP) <=> acyl carrier protein + Stearoyl-CoA (n-C18:0CoA)  (cytosol)

20. tetradecanoyl-ACP[acyl-carrier-protein] transferase
   CoA + Myristoyl-ACP (n-C14:0ACP) <=> acyl carrier protein + Tetradecanoyl-CoA (n-C14:0CoA)  (cytosol)

21. myristoyl-1-acylglycerol-3-phosphate O-acyltransferase
   1-tetradecanoyl-sn-glycerol 3-phosphate + Tetradecanoyl-CoA (n-C14:0CoA) => CoA + 1,2-ditetradecanoyl-sn-glycerol 3-phosphate  (cytosol)
   Genes: 6666666.58908.peg.1485 or 6666666.58908.peg.418

22. CDP-diacylglycerol synthetase (n-C14:0), EC 2.7.7.41
   CTP + H+ + 1,2-ditetradecanoyl-sn-glycerol 3-phosphate => CDP-1,2-ditetradecanoylglycerol + Diphosphate  (cytosol)
   Genes: 6666666.58908.peg.1658

23. Phosphatidylglycerol synthase (n-C14:0)
   CDP-1,2-ditetradecanoylglycerol + Glycerol 3-phosphate => CMP + H+ + Phosphatidylglycerophosphate (ditetradecanoyl, n-C14:0)  (cytosol)
   Genes: 6666666.58908.peg.1720 or 6666666.58908.peg.1475

24. Phosphatidylserine syntase (n-C14:0)
   CDP-1,2-ditetradecanoylglycerol + L-serine => CMP + H+ + phosphatidylserine (ditetradecanoyl, n-C14:0)  (cytosol)

25. Phosphatidylserine decarboxylase (n-C14:0)
   H+ + phosphatidylserine (ditetradecanoyl, n-C14:0) => CO2 + phosphatidylethanolamine (ditetradecanoyl, n-C14:0)  (cytosol)

26. stearoyl-1-acylglycerol-3-phosphate O-acyltransferase
   1-octadecanoyl-sn-glycerol 3-phosphate + Stearoyl-CoA (n-C18:0CoA) => CoA + 1,2-dioctadecanoyl-sn-glycerol 3-phosphate  (cytosol)
   Genes: 6666666.58908.peg.1485 or 6666666.58908.peg.418

27. CDP-diacylglycerol synthetase (n-C18:0), EC 2.7.7.41
   CTP + H+ + 1,2-dioctadecanoyl-sn-glycerol 3-phosphate => CDP-1,2-dioctadecanoylglycerol + Diphosphate  (cytosol)
   Genes: 6666666.58908.peg.1658

28. Phosphatidylglycerol synthase (n-C18:0), EC 2.7.8.5
   CDP-1,2-dioctadecanoylglycerol + Glycerol 3-phosphate => CMP + H+ + Phosphatidylglycerophosphate (dioctadecanoyl, n-C18:0)  (cytosol)
   Genes: 6666666.58908.peg.1720 or 6666666.58908.peg.1475

29. phosphatidylglycerol phosphate phosphatase (n-C18:0), EC 3.1.3.27
   H2O + Phosphatidylglycerophosphate (dioctadecanoyl, n-C18:0) => Phosphatidylglycerol (dioctadecanoyl, n-C18:0) + phosphate  (cytosol)

30. stearoyl-cardiolipin synthase
   2 Phosphatidylglycerol (dioctadecanoyl, n-C18:0) <=> cardiolipin (tetraoctadecanoyl, n-C18:0) + Glycerol  (cytosol)

31. anteisoheptadecanoyl-cardiolipin synthase
   2 Phosphatidylglycerol (14-methyl-hexadecanoyl, anteiso-C17) <=> cardiolipin (14-methyl-hexadecanoyl, anteiso-C17) + Glycerol  (cytosol)

32. isoheptadecanoyl-cardiolipin synthase
   2 Phosphatidylglycerol (15-methyl-hexadecanoyl, iso-C17) <=> cardiolipin (15-methyl-hexadecanoyl, iso-C17) + Glycerol  (cytosol)

33. Phosphatidylserine syntase (n-C18:0), EC 2.7.8.8
   CDP-1,2-dioctadecanoylglycerol + L-serine => CMP + H+ + phosphatidylserine (dioctadecanoyl, n-C18:0)  (cytosol)

34. Phosphatidylserine decarboxylase (n-C18:0), EC 4.1.1.65
   H+ + phosphatidylserine (dioctadecanoyl, n-C18:0) => CO2 + phosphatidylethanolamine (dioctadecanoyl, n-C18:0)  (cytosol)

35. palmitoyl-1-acylglycerol-3-phosphate O-acyltransferase
   1-hexadecanoyl-sn-glycerol 3-phosphate + Palmitoyl-CoA (n-C16:0CoA) => CoA + 1,2-dihexadecanoyl-sn-glycerol 3-phosphate  (cytosol)
   Genes: 6666666.58908.peg.1485 or 6666666.58908.peg.418

36. CDP-diacylglycerol synthetase (n-C16:0), EC 2.7.7.41
   CTP + H+ + 1,2-dihexadecanoyl-sn-glycerol 3-phosphate => CDP-1,2-dihexadecanoylglycerol + Diphosphate  (cytosol)
   Genes: 6666666.58908.peg.1658

37. Phosphatidylglycerol synthase (n-C16:0), EC 2.7.8.5
   CDP-1,2-dihexadecanoylglycerol + Glycerol 3-phosphate => CMP + H+ + Phosphatidylglycerophosphate (dihexadecanoyl, n-C16:0)  (cytosol)
   Genes: 6666666.58908.peg.1720 or 6666666.58908.peg.1475

38. Phosphatidylserine syntase (n-C16:0), EC 2.7.8.8
   CDP-1,2-dihexadecanoylglycerol + L-serine => CMP + H+ + phosphatidylserine (dihexadecanoyl, n-C16:0)  (cytosol)

39. Phosphatidylserine decarboxylase (n-C16:0), EC 4.1.1.65
   H+ + phosphatidylserine (dihexadecanoyl, n-C16:0) => CO2 + phosphatidylethanolamine (dihexadecanoyl, n-C16:0)  (cytosol)

40. isoheptadecanoyl-1-acylglycerol-3-phosphate O-acyltransferase
   1-isoheptadecanoyl-sn-glycerol 3-phosphate (15-methyl-hexadecanoyl, iso-C17) + fa11coa, Iso-C17:0 CoA Isoheptadecanoyl-CoA => CoA + 1,2-diisoheptadecanoyl-sn-glycerol 3-phosphate (15-methyl-hexadecanoyl, iso-C17)  (cytosol)
   Genes: 6666666.58908.peg.1485 or 6666666.58908.peg.418

41. isoheptadecanoyl-phosphatidate cytidylyltransferase
   CTP + H+ + 1,2-diisoheptadecanoyl-sn-glycerol 3-phosphate (15-methyl-hexadecanoyl, iso-C17) => CDP-1,2-diisoheptadecanoylglycerol (15-methyl-hexadecanoyl, iso-C17) + Diphosphate  (cytosol)
   Genes: 6666666.58908.peg.1658

42. isoheptadecanoyl-CDPdiacylglycerolsn-glycerol-3-phosphate 3-phosphatidyltransferase
   CDP-1,2-diisoheptadecanoylglycerol (15-methyl-hexadecanoyl, iso-C17) + Glycerol 3-phosphate => CMP + H+ + Phosphatidylglycerophosphate (15-methyl-hexadecanoyl, iso-C17)  (cytosol)
   Genes: 6666666.58908.peg.1720 or 6666666.58908.peg.1475

43. isoheptadecanoyl-Phosphatidylglycerophosphate phosphohydrolase
   H2O + Phosphatidylglycerophosphate (15-methyl-hexadecanoyl, iso-C17) => Phosphatidylglycerol (15-methyl-hexadecanoyl, iso-C17) + phosphate  (cytosol)

44. isoheptadecanoyl-CDPdiacylglycerol-serine O-phosphatidyltransferase
   CDP-1,2-diisoheptadecanoylglycerol (15-methyl-hexadecanoyl, iso-C17) + L-serine => CMP + H+ + Phosphatidylserine (15-methyl-hexadecanoyl, iso-C17)  (cytosol)

45. isoheptadecanoyl-phosphatidylserine decarboxylase
   H+ + Phosphatidylserine (15-methyl-hexadecanoyl, iso-C17) => CO2 + Phosphatidylethanolamine (15-methyl-hexadecanoyl, iso-C17)  (cytosol)

46. isoheptadecanoyl-glycerol-3-phosphate O-acyltransferase
   Glycerol 3-phosphate + fa11coa, Iso-C17:0 CoA Isoheptadecanoyl-CoA => 1-isoheptadecanoyl-sn-glycerol 3-phosphate (15-methyl-hexadecanoyl, iso-C17) + CoA  (cytosol)

47. anteisoheptadecanoyl-1-acylglycerol-3-phosphate O-acyltransferase
   1-anteisoheptadecanoyl-sn-glycerol 3-phosphate (14-methyl-hexadecanoyl, anteiso-C17) + fa12coa,Anteiso-C17:0 CoA Anteisoheptadecanoyl-CoA => CoA + 1,2-dianteisoheptadecanoyl-sn-glycerol 3-phosphate (14-methyl-hexadecanoyl, anteiso-C17)  (cytosol)
   Genes: 6666666.58908.peg.1485 or 6666666.58908.peg.418

48. anteisoheptadecanoyl-phosphatidate cytidylyltransferase
   CTP + H+ + 1,2-dianteisoheptadecanoyl-sn-glycerol 3-phosphate (14-methyl-hexadecanoyl, anteiso-C17) => CDP-1,2-dianteisoheptadecanoylglycerol (14-methyl-hexadecanoyl, anteiso-C17) + Diphosphate  (cytosol)
   Genes: 6666666.58908.peg.1658

49. anteisoheptadecanoyl-CDPdiacylglycerolsn-glycerol-3-phosphate 3-phosphatidyltransferase
   CDP-1,2-dianteisoheptadecanoylglycerol (14-methyl-hexadecanoyl, anteiso-C17) + Glycerol 3-phosphate => CMP + H+ + Phosphatidylglycerophosphate (14-methyl-hexadecanoyl, anteiso-C17)  (cytosol)
   Genes: 6666666.58908.peg.1720 or 6666666.58908.peg.1475

50. anteisoheptadecanoyl-Phosphatidylglycerophosphate phosphohydrolase
   H2O + Phosphatidylglycerophosphate (14-methyl-hexadecanoyl, anteiso-C17) => Phosphatidylglycerol (14-methyl-hexadecanoyl, anteiso-C17) + phosphate  (cytosol)

51. anteisoheptadecanoyl-CDPdiacylglycerol-serine O-phosphatidyltransferase
   CDP-1,2-dianteisoheptadecanoylglycerol (14-methyl-hexadecanoyl, anteiso-C17) + L-serine => CMP + H+ + Phosphatidylserine (14-methyl-hexadecanoyl, anteiso-C17)  (cytosol)

52. anteisoheptadecanoyl-phosphatidylserine decarboxylase
   H+ + Phosphatidylserine (14-methyl-hexadecanoyl, anteiso-C17) => CO2 + Phosphatidylethanolamine (14-methyl-hexadecanoyl, anteiso-C17)  (cytosol)

53. anteisoheptadecanoyl-glycerol-3-phosphate O-acyltransferase
   fa12coa,Anteiso-C17:0 CoA Anteisoheptadecanoyl-CoA + Glycerol 3-phosphate => 1-anteisoheptadecanoyl-sn-glycerol 3-phosphate (14-methyl-hexadecanoyl, anteiso-C17) + CoA  (cytosol)

54. CDP-diacylglycerol synthetase (n-C12:0), EC 2.7.7.41
   CTP + H+ + 1,2-didodecanoyl-sn-glycerol 3-phosphate => CDP-1,2-didodecanoylglycerol + Diphosphate  (cytosol)
   Genes: 6666666.58908.peg.1658

55. Phosphatidylglycerol synthase (n-C12:0), EC 2.7.8.5
   CDP-1,2-didodecanoylglycerol + Glycerol 3-phosphate => CMP + H+ + Phosphatidylglycerophosphate (didodecanoyl, n-C12:0)  (cytosol)
   Genes: 6666666.58908.peg.1720 or 6666666.58908.peg.1475

56. Phosphatidylserine syntase (n-C12:0), EC 2.7.8.8
   CDP-1,2-didodecanoylglycerol + L-serine => CMP + H+ + phosphatidylserine (didodecanoyl, n-C12:0)  (cytosol)

57. Phosphatidylserine decarboxylase (n-C12:0), EC 4.1.1.65
   H+ + phosphatidylserine (didodecanoyl, n-C12:0) => CO2 + phosphatidylethanolamine (didodecanoyl, n-C12:0)  (cytosol)

58. 1-tetradecanoyl-sn-glycerol 3-phosphate O-acyltransferase (n-C14:0), EC 2.3.1.51
   1-tetradecanoyl-sn-glycerol 3-phosphate + Myristoyl-ACP (n-C14:0ACP) => acyl carrier protein + 1,2-ditetradecanoyl-sn-glycerol 3-phosphate  (cytosol)
   Genes: 6666666.58908.peg.1485 or 6666666.58908.peg.418

59. 1-tetradec-7-enoyl-sn-glycerol 3-phosphate O-acyltransferase (n-C14:1), EC 2.3.1.51
   1-tetradec-7-enoyl-sn-glycerol 3-phosphate + cis-tetradec-7-enoyl-[acyl-carrier protein] (n-C14:1) => acyl carrier protein + 1,2-ditetradec-7-enoyl-sn-glycerol 3-phosphate  (cytosol)
   Genes: 6666666.58908.peg.1485 or 6666666.58908.peg.418

60. CDP-diacylglycerol synthetase (n-C14:1), EC 2.7.7.41
   CTP + H+ + 1,2-ditetradec-7-enoyl-sn-glycerol 3-phosphate => CDP-1,2-ditetradec-7-enoylglycerol + Diphosphate  (cytosol)
   Genes: 6666666.58908.peg.1658

61. Phosphatidylglycerol synthase (n-C14:1)
   CDP-1,2-ditetradec-7-enoylglycerol + Glycerol 3-phosphate => CMP + H+ + Phosphatidylglycerophosphate (ditetradec-7-enoyl, n-C14:1)  (cytosol)
   Genes: 6666666.58908.peg.1720 or 6666666.58908.peg.1475

62. 1-hexadecanoyl-sn-glycerol 3-phosphate O-acyltransferase (n-C16:0), EC 2.3.1.51
   1-hexadecanoyl-sn-glycerol 3-phosphate + Palmitoyl-ACP (n-C16:0ACP) => acyl carrier protein + 1,2-dihexadecanoyl-sn-glycerol 3-phosphate  (cytosol)
   Genes: 6666666.58908.peg.1485 or 6666666.58908.peg.418

63. 1-hexadec-7-enoyl-sn-glycerol 3-phosphate O-acyltransferase (n-C16:1), EC 2.3.1.51
   1-hexadec-9-enoyl-sn-glycerol 3-phosphate + cis-hexadec-9-enoyl-[acyl-carrier protein] (n-C16:1) => acyl carrier protein + 1,2-dihexadec-9-enoyl-sn-glycerol 3-phosphate  (cytosol)
   Genes: 6666666.58908.peg.1485 or 6666666.58908.peg.418

64. CDP-diacylglycerol synthetase (n-C16:1), EC 2.7.7.41
   CTP + H+ + 1,2-dihexadec-9-enoyl-sn-glycerol 3-phosphate => CDP-1,2-dihexadec-9-enoylglycerol + Diphosphate  (cytosol)
   Genes: 6666666.58908.peg.1658

65. Phosphatidylglycerol synthase (n-C16:1), EC 2.7.8.5
   CDP-1,2-dihexadec-9-enoylglycerol + Glycerol 3-phosphate => CMP + H+ + Phosphatidylglycerophosphate (dihexadec-9-enoyl, n-C16:1)  (cytosol)
   Genes: 6666666.58908.peg.1720 or 6666666.58908.peg.1475

66. 1-octadec-7-enoyl-sn-glycerol 3-phosphate O-acyltransferase (n-C18:1), EC 2.3.1.51
   1-octadec-11-enoyl-sn-glycerol 3-phosphate + cis-octadec-11-enoyl-[acyl-carrier protein] (n-C18:1) => acyl carrier protein + 1,2-dioctadec-11-enoyl-sn-glycerol 3-phosphate  (cytosol)
   Genes: 6666666.58908.peg.1485 or 6666666.58908.peg.418

67. CDP-diacylglycerol synthetase (n-C18:1), EC 2.7.7.41
   CTP + H+ + 1,2-dioctadec-11-enoyl-sn-glycerol 3-phosphate => CDP-1,2-dioctadec-11-enoylglycerol + Diphosphate  (cytosol)
   Genes: 6666666.58908.peg.1658

68. Phosphatidylglycerol synthase (n-C18:1), EC 2.7.8.5
   CDP-1,2-dioctadec-11-enoylglycerol + Glycerol 3-phosphate => CMP + H+ + Phosphatidylglycerophosphate (dioctadec-11-enoyl, n-C18:1)  (cytosol)
   Genes: 6666666.58908.peg.1720 or 6666666.58908.peg.1475

69. Glycerophosphodiester Phosphodiesterase (Glycerophosphocholine), EC 3.1.4.2, 3.1.4.46
   sn-Glycero-3-phosphocholine + H2O => Choline + Glycerol 3-phosphate + H+  (cytosol)
   Genes: 6666666.58908.peg.1286

70. glycerol-3-phosphate acyltransferase (C18:0), EC 2.3.1.15
   Glycerol 3-phosphate + Octadecanoyl-ACP (n-C18:0ACP) => 1-octadecanoyl-sn-glycerol 3-phosphate + acyl carrier protein  (cytosol)

71. 1-octadecanoyl-sn-glycerol 3-phosphate O-acyltransferase (n-C18:0), EC 2.3.1.51
   1-octadecanoyl-sn-glycerol 3-phosphate + Octadecanoyl-ACP (n-C18:0ACP) => acyl carrier protein + 1,2-dioctadecanoyl-sn-glycerol 3-phosphate  (cytosol)
   Genes: 6666666.58908.peg.1485 or 6666666.58908.peg.418

72. Lysophospholipase L1 (2-acylglycerophosphotidate, n-C18:0)
   1-octadecanoyl-sn-glycerol 3-phosphate + H2O => Glycerol 3-phosphate + H+ + octadecanoate (n-C18:0)  (cytosol)
   Genes: 6666666.58908.peg.158

73. Glycerol-3-Phosphate Dehydrogenase (NAD), EC 1.1.1.8, 1.1.1.94
   Glycerol 3-phosphate + NAD+ <=> Dihydroxyacetone phosphate + H+ + NADH  (cytosol)
   Genes: 6666666.58908.peg.419

74. glycerol-3-phosphate dehydrogenase (NADP), EC 1.1.1.94
   Glycerol 3-phosphate + NADP+ <=> Dihydroxyacetone phosphate + H+ + NADPH  (cytosol)
   Genes: 6666666.58908.peg.419

75. Lysophospholipase L1 (2-acylglycerophosphotidate, n-C12:0)
   1-acyl-sn-glycerol 3-phosphate(2-) + H2O => laurate + Glycerol 3-phosphate + H+  (cytosol)
   Genes: 6666666.58908.peg.158

76. Lysophospholipase L1 (2-acylglycerophosphotidate, n-C14:0)
   1-tetradecanoyl-sn-glycerol 3-phosphate + H2O => Glycerol 3-phosphate + H+ + tetradecanoate (n-C14:0)  (cytosol)
   Genes: 6666666.58908.peg.158

77. Lysophospholipase L1 (2-acylglycerophosphotidate, n-C14:1)
   1-tetradec-7-enoyl-sn-glycerol 3-phosphate + H2O => Glycerol 3-phosphate + H+ + tetradecenoate (n-C14:1)  (cytosol)
   Genes: 6666666.58908.peg.158

78. Lysophospholipase L1 (2-acylglycerophosphotidate, n-C16:0)
   1-hexadecanoyl-sn-glycerol 3-phosphate + H2O => Glycerol 3-phosphate + H+ + Hexadecanoate (n-C16:0)  (cytosol)
   Genes: 6666666.58908.peg.158

79. Lysophospholipase L1 (2-acylglycerophosphotidate, n-C16:1)
   1-hexadec-9-enoyl-sn-glycerol 3-phosphate + H2O => Glycerol 3-phosphate + H+ + Hexadecenoate (n-C16:1)  (cytosol)
   Genes: 6666666.58908.peg.158

80. Lysophospholipase L1 (2-acylglycerophosphotidate, n-C18:1)
   1-octadec-11-enoyl-sn-glycerol 3-phosphate + H2O => Glycerol 3-phosphate + H+ + octadecenoate (n-C18:1)  (cytosol)
   Genes: 6666666.58908.peg.158

81. Lysophospholipase L1 (2-acylglycerophosphoethanolamine, n-C12:0)
   1-Acyl-sn-glycero-3-phosphoethanolamine (n-C12:0) + H2O => laurate + sn-Glycero-3-phosphoethanolamine + H+  (cytosol)
   Genes: 6666666.58908.peg.158

82. Glycerophosphodiester phosphodiesterase (Glycerophosphoethanolamine), EC 3.1.4.2, 3.1.4.46
   sn-Glycero-3-phosphoethanolamine + H2O => Ethanolamine + Glycerol 3-phosphate + H+  (cytosol)
   Genes: 6666666.58908.peg.1286

83. Lysophospholipase L1 (2-acylglycerophosphoethanolamine, n-C14:0)
   1-Acyl-sn-glycero-3-phosphoethanolamine (n-C14:0) + H2O => sn-Glycero-3-phosphoethanolamine + H+ + tetradecanoate (n-C14:0)  (cytosol)
   Genes: 6666666.58908.peg.158

84. Lysophospholipase L1 (2-acylglycerophosphoethanolamine, n-C14:1)
   1-Acyl-sn-glycero-3-phosphoethanolamine (n-C14:1) + H2O => sn-Glycero-3-phosphoethanolamine + H+ + tetradecenoate (n-C14:1)  (cytosol)
   Genes: 6666666.58908.peg.158

85. Lysophospholipase L1 (2-acylglycerophosphoethanolamine, n-C16:0)
   1-Acyl-sn-glycero-3-phosphoethanolamine (n-C16:0) + H2O => sn-Glycero-3-phosphoethanolamine + H+ + Hexadecanoate (n-C16:0)  (cytosol)
   Genes: 6666666.58908.peg.158

86. Lysophospholipase L1 (2-acylglycerophosphoethanolamine, n-C16:1)
   1-Acyl-sn-glycero-3-phosphoethanolamine (n-C16:1) + H2O => sn-Glycero-3-phosphoethanolamine + H+ + Hexadecenoate (n-C16:1)  (cytosol)
   Genes: 6666666.58908.peg.158

87. Lysophospholipase L1 (2-acylglycerophosphoethanolamine, n-C18:0)
   1-Acyl-sn-glycero-3-phosphoethanolamine (n-C18:0) + H2O => sn-Glycero-3-phosphoethanolamine + H+ + octadecanoate (n-C18:0)  (cytosol)
   Genes: 6666666.58908.peg.158

88. Lysophospholipase L1 (2-acylglycerophosphoethanolamine, n-C18:1)
   1-Acyl-sn-glycero-3-phosphoethanolamine (n-C18:1) + H2O => sn-Glycero-3-phosphoethanolamine + H+ + octadecenoate (n-C18:1)  (cytosol)
   Genes: 6666666.58908.peg.158

89. Lysophospholipase L1 (2-acylglycerophosphoglycerol, n-C12:0)
   1-Acyl-sn-glycero-3-phosphoglycerol (n-C12:0) + H2O => laurate + Glycerophosphoglycerol + H+  (cytosol)
   Genes: 6666666.58908.peg.158

90. Glycerophosphodiester phosphodiesterase (Glycerophosphoglycerol), EC 3.1.4.46
   Glycerophosphoglycerol + H2O => Glycerol 3-phosphate + Glycerol + H+  (cytosol)
   Genes: 6666666.58908.peg.1286

91. Lysophospholipase L1 (2-acylglycerophosphoglycerol, n-C14:0)
   1-Acyl-sn-glycero-3-phosphoglycerol (n-C14:0) + H2O => Glycerophosphoglycerol + H+ + tetradecanoate (n-C14:0)  (cytosol)
   Genes: 6666666.58908.peg.158

92. Lysophospholipase L1 (2-acylglycerophosphoglycerol, n-C14:1)
   1-Acyl-sn-glycero-3-phosphoglycerol (n-C14:1) + H2O => Glycerophosphoglycerol + H+ + tetradecenoate (n-C14:1)  (cytosol)
   Genes: 6666666.58908.peg.158

93. Lysophospholipase L1 (2-acylglycerophosphoglycerol, n-C16:0)
   1-Acyl-sn-glycero-3-phosphoglycerol (n-C16:0) + H2O => Glycerophosphoglycerol + H+ + Hexadecanoate (n-C16:0)  (cytosol)
   Genes: 6666666.58908.peg.158

94. Lysophospholipase L1 (2-acylglycerophosphoglycerol, n-C16:1)
   1-Acyl-sn-glycero-3-phosphoglycerol (n-C16:1) + H2O => Glycerophosphoglycerol + H+ + Hexadecenoate (n-C16:1)  (cytosol)
   Genes: 6666666.58908.peg.158

95. Lysophospholipase L1 (2-acylglycerophosphoglycerol, n-C18:0)
   1-Acyl-sn-glycero-3-phosphoglycerol (n-C18:0) + H2O => Glycerophosphoglycerol + H+ + octadecanoate (n-C18:0)  (cytosol)
   Genes: 6666666.58908.peg.158

96. Lysophospholipase L1 (2-acylglycerophosphoglycerol, n-C18:1)
   1-Acyl-sn-glycero-3-phosphoglycerol (n-C18:1) + H2O => Glycerophosphoglycerol + H+ + octadecenoate (n-C18:1)  (cytosol)
   Genes: 6666666.58908.peg.158

97. Lysophospholipase L2 (2-acylglycerophosphotidate, n-C12:0), EC 3.1.1.5
   2-dodecanoyl-sn-glycerol 3-phosphate + H2O => laurate + Glycerol 3-phosphate + 2 H+  (cytosol)
   Genes: 6666666.58908.peg.158

98. Lysophospholipase L2 (2-acylglycerophosphotidate, n-C14:0), EC 3.1.1.5
   2-tetradecanoyl-sn-glycerol 3-phosphate + H2O => Glycerol 3-phosphate + 2 H+ + tetradecanoate (n-C14:0)  (cytosol)
   Genes: 6666666.58908.peg.158

99. Lysophospholipase L2 (2-acylglycerophosphotidate, n-C14:1), EC 3.1.1.5
   2-tetradec-7-enoyl-sn-glycerol 3-phosphate + H2O => Glycerol 3-phosphate + 2 H+ + tetradecenoate (n-C14:1)  (cytosol)
   Genes: 6666666.58908.peg.158

100. Lysophospholipase L2 (2-acylglycerophosphotidate, n-C16:0), EC 3.1.1.5
   2-hexadecanoyl-sn-glycerol 3-phosphate + H2O => Glycerol 3-phosphate + 2 H+ + Hexadecanoate (n-C16:0)  (cytosol)
   Genes: 6666666.58908.peg.158

101. Lysophospholipase L2 (2-acylglycerophosphotidate, n-C16:1)
   2-hexadec-9-enoyl-sn-glycerol 3-phosphate + H2O => Glycerol 3-phosphate + 2 H+ + Hexadecenoate (n-C16:1)  (cytosol)
   Genes: 6666666.58908.peg.158

102. Lysophospholipase L2 (2-acylglycerophosphotidate, n-C18:0), EC 3.1.1.5
   2-octadecanoyl-sn-glycerol 3-phosphate + H2O => Glycerol 3-phosphate + 2 H+ + octadecanoate (n-C18:0)  (cytosol)
   Genes: 6666666.58908.peg.158

103. Lysophospholipase L2 (2-acylglycerophosphotidate, n-C18:1)
   2-octadec-11-enoyl-sn-glycerol 3-phosphate + H2O => Glycerol 3-phosphate + 2 H+ + octadecenoate (n-C18:1)  (cytosol)
   Genes: 6666666.58908.peg.158

104. Lysophospholipase L2 (2-acylglycerophosphoethanolamine, n-C12:0)
   2-Acyl-sn-glycero-3-phosphoethanolamine (n-C12:0) + H2O => laurate + sn-Glycero-3-phosphoethanolamine + H+  (cytosol)
   Genes: 6666666.58908.peg.158

105. Lysophospholipase L2 (2-acylglycerophosphoethanolamine, n-C14:0)
   2-Acyl-sn-glycero-3-phosphoethanolamine (n-C14:0) + H2O => sn-Glycero-3-phosphoethanolamine + H+ + tetradecanoate (n-C14:0)  (cytosol)
   Genes: 6666666.58908.peg.158

106. Lysophospholipase L2 (2-acylglycerophosphoethanolamine, n-C14:1)
   2-Acyl-sn-glycero-3-phosphoethanolamine (n-C14:1) + H2O => sn-Glycero-3-phosphoethanolamine + H+ + tetradecenoate (n-C14:1)  (cytosol)
   Genes: 6666666.58908.peg.158

107. Lysophospholipase L2 (2-acylglycerophosphoethanolamine, n-C16:0), EC 3.1.1.5
   2-Acyl-sn-glycero-3-phosphoethanolamine (n-C16:0) + H2O => sn-Glycero-3-phosphoethanolamine + H+ + Hexadecanoate (n-C16:0)  (cytosol)
   Genes: 6666666.58908.peg.158

108. Lysophospholipase L2 (2-acylglycerophosphoethanolamine, n-C16:1)
   2-Acyl-sn-glycero-3-phosphoethanolamine (n-C16:1) + H2O => sn-Glycero-3-phosphoethanolamine + H+ + Hexadecenoate (n-C16:1)  (cytosol)
   Genes: 6666666.58908.peg.158

109. Lysophospholipase L2 (2-acylglycerophosphoethanolamine, n-C18:0), EC 3.1.1.5
   2-Acyl-sn-glycero-3-phosphoethanolamine (n-C18:0) + H2O => sn-Glycero-3-phosphoethanolamine + H+ + octadecanoate (n-C18:0)  (cytosol)
   Genes: 6666666.58908.peg.158

110. Lysophospholipase L2 (2-acylglycerophosphoethanolamine, n-C18:1)
   2-Acyl-sn-glycero-3-phosphoethanolamine (n-C18:1) + H2O => sn-Glycero-3-phosphoethanolamine + H+ + octadecenoate (n-C18:1)  (cytosol)
   Genes: 6666666.58908.peg.158

111. Lysophospholipase L2 (2-acylglycerophosphoglycerol, n-C12:0)
   2-Acyl-sn-glycero-3-phosphoglycerol (n-C12:0) + H2O => laurate + Glycerophosphoglycerol + H+  (cytosol)
   Genes: 6666666.58908.peg.158

112. Lysophospholipase L2 (2-acylglycerophosphoglycerol, n-C14:0)
   2-Acyl-sn-glycero-3-phosphoglycerol (n-C14:0) + H2O => Glycerophosphoglycerol + H+ + tetradecanoate (n-C14:0)  (cytosol)
   Genes: 6666666.58908.peg.158

113. Lysophospholipase L2 (2-acylglycerophosphoglycerol, n-C14:1)
   2-Acyl-sn-glycero-3-phosphoglycerol (n-C14:1) + H2O => Glycerophosphoglycerol + H+ + tetradecenoate (n-C14:1)  (cytosol)
   Genes: 6666666.58908.peg.158

114. Lysophospholipase L2 (2-acylglycerophosphoglycerol, n-C16:0)
   2-Acyl-sn-glycero-3-phosphoglycerol (n-C16:0) + H2O => Glycerophosphoglycerol + H+ + Hexadecanoate (n-C16:0)  (cytosol)
   Genes: 6666666.58908.peg.158

115. Lysophospholipase L2 (2-acylglycerophosphoglycerol, n-C16:1)
   2-Acyl-sn-glycero-3-phosphoglycerol (n-C16:1) + H2O => Glycerophosphoglycerol + H+ + Hexadecenoate (n-C16:1)  (cytosol)
   Genes: 6666666.58908.peg.158

116. Lysophospholipase L2 (2-acylglycerophosphoglycerol, n-C18:0)
   2-Acyl-sn-glycero-3-phosphoglycerol (n-C18:0) + H2O => Glycerophosphoglycerol + H+ + octadecanoate (n-C18:0)  (cytosol)
   Genes: 6666666.58908.peg.158

117. Lysophospholipase L2 (2-acylglycerophosphoglycerol, n-C18:1)
   2-Acyl-sn-glycero-3-phosphoglycerol (n-C18:1) + H2O => Glycerophosphoglycerol + H+ + octadecenoate (n-C18:1)  (cytosol)
   Genes: 6666666.58908.peg.158

Subsystem: Glycerophospholipid metabolism